Pathway: beta-Lactam resistance - Mycobacterium tuberculosis KZN 605
KEGG pathway mtz01501
Organism: Mycobacterium tuberculosis KZN 605 (Prokaryotes > Bacteria > Actinomycetota > Mycobacterium)
The steps and any description are KEGG's general ones. This genome's genes are matched to them by orthology.
Class: Human Diseases > Drug resistance: antimicrobial

Interactions and regulation (reference wiring, genes placed by orthology)
  Key: -> activation, -| inhibition, => induced expression, =| repressed expression, --- binding, -+- dissociation, ..> indirect effect, -/- lost interaction, ... state change.
  TBXG_001898 [penP] -| beta-Lactam antibiotics
  beta-Lactam antibiotics -| TBXG_001800 [ftsI]
  beta-Lactam antibiotics -> TBXG_003677 [oppA] group (TBXG_003677 [oppA], TBXG_003676 [oppB], TBXG_003675 [oppC], TBXG_003674 [oppF]) (indirect effect)
  beta-Lactam antibiotics -> TBXG_002131 [blaR1]
  TBXG_002131 [blaR1] -| TBXG_002130 [blaI]
  TBXG_002130 [blaI] =| TBXG_001898 [penP]
  TBXG_003677 [oppA] group -> TBXG_000240 [nagZ] (indirect effect)
  TBXG_000240 [nagZ] -| TBXG_002130 [blaI] (indirect effect)

Genes
  TBXG_000240: lipoprotein lpqI [K01207; EC 3.2.1.52]
  TBXG_003677: periplasmic dipeptide-binding lipoprotein dppA [K15580]
  TBXG_003676: dipeptide-transport membrane protein ABC transporter dppB [K15581]
  TBXG_003675: dipeptide-transport membrane protein ABC transporter dppC [K15582]
  TBXG_003674: dipeptide-transport ATP-binding protein ABC transporter dppD [K10823, K15583]
  TBXG_002131: conserved membrane protein [K02172]
  TBXG_002130: transcriptional regulator [K02171]
  TBXG_001898: class A beta-lactamase blaC [K17836; EC 3.5.2.6]
  TBXG_001800: penicillin-binding membrane protein pbpB [K03587; EC 3.4.16.4]

Modules complete in this genome
  beta-Lactam resistance, Bla system (M00627)
